Cardiolipin Biosynthesis CL(13:0/14:0/i-18:0/i-22:0) (SMP0666513)

Organism: Rattus norvegicus
Category: Metabolite Pathway / Metabolic
Propagated by homology from SMP0225826

Summary
Cardiolipin (CL) is an important component of the inner mitochondrial membrane where it constitutes about 20% of the total lipid composition. It is essential for the optimal function of numerous enzymes that are involved in mitochondrial energy metabolism (Wikipedia). Cardiolipin biosynthesis occurs mainly in the mitochondria, but there also exists an alternative synthesis route for CDP-diacylglycerol that takes place in the endoplasmic reticulum. This second route may supplement this pathway. All membrane-localized enzymes are coloured dark green in the image. First, dihydroxyacetone phosphate (or glycerone phosphate) from glycolysis is used by the cytosolic enzyme glycerol-3-phosphate dehydrogenase [NAD(+)] to synthesize sn-glycerol 3-phosphate. Second, the mitochondrial outer membrane enzyme glycerol-3-phosphate acyltransferase esterifies an acyl-group to the sn-1 position of sn-glycerol 3-phosphate to form 1-acyl-sn-glycerol 3-phosphate (lysophosphatidic acid or LPA). Third, the enzyme 1-acyl-sn-glycerol-3-phosphate acyltransferase converts LPA into phosphatidic acid (PA or 1,2-diacyl-sn-glycerol 3-phosphate) by esterifying an acyl-group to the sn-2 position of the glycerol backbone. PA is then transferred to the inner mitochondrial membrane to continue cardiolipin synthesis. Fourth, magnesium-dependent phosphatidate cytidylyltransferase catalyzes the conversion of PA into CDP-diacylglycerol. Fifth, CDP-diacylglycerol--glycerol-3-phosphate 3-phosphatidyltransferase synthesizes phosphatidylglycerophosphate (PGP). Sixth, phosphatidylglycerophosphatase and protein-tyrosine phosphatase dephosphorylates PGP to form phosphatidylglycerol (PG). Last, cardiolipin synthase catalyzes the synthesis of cardiolipin by transferring a phosphatidyl group from a second CDP-diacylglycerol to PG. It requires a divalent metal cation cofactor.

References
PMID 15057822, PMID 22673903, PMID 15489334, PMID 15632090